Organism: Mus musculus
Category: Metabolic
Propagated by homology from PW022143

## Reactions and transport
1. NADH + Dihydroxyacetone phosphate + Hydrogen Ion => NAD + Glycerol 3-phosphate; catalyst: Glycerol-3-phosphate dehydrogenase [NAD(+)], cytoplasmic (Gpd1)
2. Palmitoleyl-CoA + Glycerol 3-phosphate => Coenzyme A + LPA(16:1(9Z)/0:0); catalyst: Glycerol-3-phosphate acyltransferase 1, mitochondrial (Gpam)
3. Transport: LPA(16:1(9Z)/0:0) [Mitochondrial Outer Membrane] => LPA(16:1(9Z)/0:0) [Endoplasmic Reticulum Membrane]
4. LPA(16:1(9Z)/0:0) + Docosanoyl-CoA => Coenzyme A + PA(16:1(9Z)/22:0); catalyst: 1-acyl-sn-glycerol-3-phosphate acyltransferase beta (Agpat2)
5. Water + PA(16:1(9Z)/22:0) => DG(16:1(9Z)/22:0/0:0) + Phosphate; catalyst: Phosphatidate phosphatase LPIN1 (Lpin1)
6. Nervonoyl-CoA + DG(16:1(9Z)/22:0/0:0) => Coenzyme A + TG(16:1(9Z)/22:0/24:1(15Z)); catalyst: Diacylglycerol O-acyltransferase 1 (Dgat1)

## Linked pathways
Glycolysis via Dihydroxyacetone phosphate

## Proteins
Diacylglycerol O-acyltransferase 1 (Dgat1, Q9Z2A7); Glycerol-3-phosphate acyltransferase 1, mitochondrial (Gpam, Q61586); Phosphatidate phosphatase LPIN1 (Lpin1, Q91ZP3); 1-acyl-sn-glycerol-3-phosphate acyltransferase beta (Agpat2, Q8K3K7); Glycerol-3-phosphate dehydrogenase [NAD(+)], cytoplasmic (Gpd1, P13707)

## Metabolites
Coenzyme A; DG(16:1(9Z)/22:0/0:0); Dihydroxyacetone phosphate; Docosanoyl-CoA; Glycerol 3-phosphate; Hydrogen Ion; LPA(16:1(9Z)/0:0); NAD; NADH; Nervonoyl-CoA; PA(16:1(9Z)/22:0); Palmitoleyl-CoA; Phosphate; TG(16:1(9Z)/22:0/24:1(15Z)); Water

## Description
A triglyceride (TG, triacylglycerol, TAG, or triacylglyceride) is an ester derived from glycerol and three fatty acids. Triglycerides are the main constituents of body fat in humans and other animals, as well as vegetable fat. They are also present in the blood to enable the bidirectional transference of adipose fat and blood glucose from the liver, and are a major component of human skin oils (Wikipedia). De novo biosynthesis of triglycerides is also known as the phosphatidic acid pathway, and it is mainly associated with the liver and adipose tissue. All membrane-localized enzymes are coloured dark green in the image. First, dihydroxyacetone phosphate (or glycerone phosphate) from glycolysis is used by the cytosolic enzyme glycerol-3-phosphate dehydrogenase [NAD(+)] to synthesize sn-glycerol 3-phosphate. Second, the mitochondrial outer membrane enzyme glycerol-3-phosphate acyltransferase esterifies an acyl-group to the sn-1 position of sn-glycerol 3-phosphate to form 1-acyl-sn-glycerol 3-phosphate (lysophosphatidic acid or LPA). The next three steps are localized to the endoplasmic reticulum membrane. The enzyme 1-acyl-sn-glycerol-3-phosphate acyltransferase converts LPA into phosphatidic acid (1,2-diacyl-sn-glycerol 3-phosphate) by esterifying an acyl-group to the sn-2 position of the glycerol backbone. Next, magnesium-dependent phosphatidate phosphatase catalyzes the conversion of phosphatidic acid into diacylglycerol. Last, the enzyme diacylglycerol O-acyltransferase synthesizes triacylglycerol from diacylglycerol and a fatty acyl-CoA.

## References
PMID 8944226

Pathway: De Novo Triacylglycerol Biosynthesis TG(16:1(9Z)/22:0/24:1(15Z)) (SMP0065760, PW066770)